pyrimidine deoxyribonucleotides de novo biosynthesis I in Enterococcus faecalis V583
Subsystem of Generated by homology with MetaCyc database (JunGeng/Microbiota-D3), a genome-scale metabolic model of Enterococcus faecalis V583. It holds 5 reactions and 4 genes.

1. dUDP kinase, EC 2.7.4.6
   ATP + dUDP -> ADP + dUTP  (system)
   Genes: NP_814769.1

2. dCDP kinase, EC 2.7.4.6
   ATP + dCDP -> ADP + dCTP  (system)
   Genes: NP_814025.1 or NP_814769.1

3. dTMP synthase;thymidylate synthase;5,10-methylenetetrahydrofolate:dUMP C-methyltransferase, EC 2.1.1.45
   dUMP + (-)CH2H4folate -> DIHYDROFOLATE-GLU-N + dTMP  (system)
   Genes: NP_815293.1

4. thymidylate kinase;dTMP kinase, EC 2.7.4.12, 2.7.4.13, 2.7.4.9
   ATP + dTMP -> ADP + dTDP  (system)
   Genes: NP_816392.1

5. dTDP kinase, EC 2.7.4.6
   ATP + dTDP -> ADP + dTTP  (system)
   Genes: NP_814025.1 or NP_814769.1

Genes: NP_814769.1, NP_816392.1, NP_814025.1, NP_815293.1